# Cardiolipin Biosynthesis CL(18:1(9Z)/18:4(6Z,9Z,12Z,15Z)/18:0/16:1(9Z)) (SMP0292430)

Organism: Mus musculus
Category: Metabolite Pathway / Metabolic

## Description
Cardiolipin (CL) is an important component of the inner mitochondrial membrane where it constitutes about 20% of the total lipid composition. It is essential for the optimal function of numerous enzymes that are involved in mitochondrial energy metabolism (Wikipedia). Cardiolipin biosynthesis occurs mainly in the mitochondria, but there also exists an alternative synthesis route for CDP-diacylglycerol that takes place in the endoplasmic reticulum. This second route may supplement this pathway. All membrane-localized enzymes are coloured dark green in the image. First, dihydroxyacetone phosphate (or glycerone phosphate) from glycolysis is used by the cytosolic enzyme glycerol-3-phosphate dehydrogenase [NAD(+)] to synthesize sn-glycerol 3-phosphate. Second, the mitochondrial outer membrane enzyme glycerol-3-phosphate acyltransferase esterifies an acyl-group to the sn-1 position of sn-glycerol 3-phosphate to form 1-acyl-sn-glycerol 3-phosphate (lysophosphatidic acid or LPA). Third, the enzyme 1-acyl-sn-glycerol-3-phosphate acyltransferase converts LPA into phosphatidic acid (PA or 1,2-diacyl-sn-glycerol 3-phosphate) by esterifying an acyl-group to the sn-2 position of the glycerol backbone. PA is then transferred to the inner mitochondrial membrane to continue cardiolipin synthesis. Fourth, magnesium-dependent phosphatidate cytidylyltransferase catalyzes the conversion of PA into CDP-diacylglycerol. Fifth, CDP-diacylglycerol--glycerol-3-phosphate 3-phosphatidyltransferase synthesizes phosphatidylglycerophosphate (PGP). Sixth, phosphatidylglycerophosphatase and protein-tyrosine phosphatase dephosphorylates PGP to form phosphatidylglycerol (PG). Last, cardiolipin synthase catalyzes the synthesis of cardiolipin by transferring a phosphatidyl group from a second CDP-diacylglycerol to PG. It requires a divalent metal cation cofactor.

## Proteins
Glycerol-3-phosphate dehydrogenase [NAD(+)], cytoplasmic (Gpd1, P13707); Glycerol-3-phosphate dehydrogenase [NAD(+)], cytoplasmic (Gpd1, Q5DTS5); 1-Acyl-sn-glycerol-3-phosphate acyltransferase epsilon (Agpat5, Q9D1E8); 1-acyl-sn-glycerol-3-phosphate acyltransferase epsilon (Agpat5, Q8CGN6); Phosphatidate cytidylyltransferase 2 (Cds2, Q99L43); Phosphatidate cytidylyltransferase 2 (Cds2, Q6NSU1); CDP-diacylglycerol--glycerol-3-phosphate 3-phosphatidyltransferase, mitochondrial (Pgs1, Q8BHF7); CDP-diacylglycerol--glycerol-3-phosphate 3-phosphatidyltransferase, mitochondrial (Pgs1, Q8R4R7); Phosphatidylglycerophosphatase and protein-tyrosine phosphatase 1 (Ptpmt1, Q66GT5); Phosphatidylglycerophosphatase and protein-tyrosine phosphatase 1 (Ptpmt1, Q9D622); Glycerol-3-phosphate acyltransferase; Cardiolipin synthase

## Genes in the diagram
Gpam, Crls1

## Metabolites
CDP-DG(18:0/16:1(9Z)); Coenzyme A; Cytidine monophosphate; Cytidine triphosphate; Dihydroxyacetone phosphate; Glycerol 3-phosphate; Hydrogen Ion; LysoPA(18:1(9Z)/0:0); NAD; NADH; Oleoyl-CoA; PA(18:1(9Z)/18:4(6Z,9Z,12Z,15Z)); PG(16:0/16:0); Phosphate; Pyrophosphate; Stearidonoyl-CoA; Water

## Reactions among these elements
1. Dihydroxyacetone phosphate + NADH => Glycerol 3-phosphate + NAD; enzyme: Glycerol-3-phosphate dehydrogenase [NAD(+)], cytoplasmic (Gpd1)
2. Oleoyl-CoA + Glycerol 3-phosphate => Coenzyme A + LysoPA(18:1(9Z)/0:0); enzyme: Glycerol-3-phosphate acyltransferase (Gpam), glycerol-3-phosphate acyltransferase
3. LysoPA(18:1(9Z)/0:0) + Stearidonoyl-CoA => Coenzyme A + PA(18:1(9Z)/18:4(6Z,9Z,12Z,15Z)); enzyme: 1-Acyl-sn-glycerol-3-phosphate acyltransferase epsilon

## References
PMID 3027100, PMID 3755721, PMID 3015943, PMID 1721057, PMID 16682971, PMID 16141072